Pathway: Nucleotide metabolism - Raineyella fluvialis
KEGG pathway rain01232
Organism: Raineyella fluvialis (Prokaryotes > Bacteria > Actinomycetota > Raineyella)
Projected from a reference pathway through KEGG orthologs, so not all of it need apply to this organism.
Class: Pathway map

Adenine ribonucleotide biosynthesis, IMP => ADP,ATP (module M00049, complete in this genome)
Step 1: IMP => N6-(1,2-Dicarboxyethyl)-AMP. GTP + IMP + L-Aspartate <=> GDP + Orthophosphate + N6-(1,2-Dicarboxyethyl)-AMP (R01135, EC 6.3.4.4). Catalysed by adenylosuccinate synthase: Rai3103_09250.
Step 2: N6-(1,2-Dicarboxyethyl)-AMP => AMP. N6-(1,2-Dicarboxyethyl)-AMP <=> Fumarate + AMP (R01083, EC 4.3.2.2). Catalysed by adenylosuccinate lyase: Rai3103_09275.
Step 3: AMP <=> ADP. ATP + AMP <=> 2 ADP (R00127, EC 2.7.4.3). Catalysed by adenylate kinase: Rai3103_02430.
Step 4: ADP <=> ATP. ATP + NDP <=> ADP + Nucleoside triphosphate (R00331, EC 2.7.4.6). Catalysed by nucleoside-diphosphate kinase: Rai3103_16715.

Pyrimidine deoxyribonucleotide biosynthesis, UDP => dTTP (module M00938, partly present)
Step 1: UDP <=> dUDP. Reaction R02018. No gene is listed for this step.
Step 2: dUDP <=> dUTP. ATP + dUDP <=> ADP + dUTP (R02331, EC 2.7.4.6). Catalysed by nucleoside-diphosphate kinase: Rai3103_16715.
Step 3: dUTP => dUMP. dUTP + H2O <=> dUMP + Diphosphate (R02100, EC 3.6.1.23). Catalysed by dUTP diphosphatase: Rai3103_15310.
Step 4: dUMP => dTMP. dUMP + 5,10-Methylenetetrahydrofolate <=> Dihydrofolate + dTMP (R02101, EC 2.1.1.45). Catalysed by thymidylate synthase: Rai3103_00820.
Step 5: dTMP => dTDP. ATP + dTMP <=> ADP + dTDP (R02094, EC 2.7.4.9). Catalysed by dTMP kinase: tmk (Rai3103_09700).
Step 6: dTDP <=> dTTP. ATP + dTDP <=> ADP + dTTP (R02093, EC 2.7.4.6). Catalysed by nucleoside-diphosphate kinase: Rai3103_16715.

Deoxyribonucleotide biosynthesis, ADP/GDP/CDP/UDP => dATP/dGTP/dCTP/dUTP (module M00053, partly present)
Step 1: ADP => dADP. Reaction R02017. No gene is listed for this step.
Step 2: dADP <=> dATP. ATP + dADP <=> ADP + dATP (R01137, EC 2.7.4.6). Catalysed by nucleoside-diphosphate kinase: Rai3103_16715.
Step 3: New starting compound: GDP => dGDP. Reaction R02019. No gene is listed for this step.
Step 4: dGDP <=> dGTP. ATP + dGDP <=> ADP + dGTP (R01857, EC 2.7.4.6). Catalysed by nucleoside-diphosphate kinase: Rai3103_16715.
Step 5: New starting compound: CDP => dCDP. Reaction R02024. No gene is listed for this step.
Step 6: dCDP <=> dCTP. ATP + dCDP <=> ADP + dCTP (R02326, EC 2.7.4.6). Catalysed by nucleoside-diphosphate kinase: Rai3103_16715.
Step 7: New starting compound: UDP <=> dUDP. Reaction R02018. No gene is listed for this step.
Step 8: dUDP <=> dUTP. Reaction R02331 (Rai3103_16715), as in step 2 of module M00938.

Adenine ribonucleotide degradation, AMP => Urate (module M00958, partly present)
Step 1: AMP => IMP. Reaction R00181. No gene is listed for this step.
Step 2: IMP => Inosine. IMP + H2O <=> Inosine + Orthophosphate (R01126, EC 3.1.3.5). Catalysed by 5'/3'-nucleotidase: Rai3103_08115, Rai3103_16280.
Step 3: From the substrate of step 1: AMP => Adenosine. AMP + H2O <=> Adenosine + Orthophosphate (R00183, EC 3.1.3.5). Catalysed by 5'/3'-nucleotidase: Rai3103_08115, Rai3103_16280.
Step 4: Adenosine => Inosine. Adenosine + H2O <=> Inosine + Ammonia (R01560, EC 3.5.4.4). Catalysed by adenosine deaminase: Rai3103_01130; purine-nucleoside/S-methyl-5'-thioadenosine phosphorylase / adenosine deaminase: Rai3103_11795.
Step 5: Inosine <=> Hypoxanthine. Inosine + Orthophosphate <=> Hypoxanthine + alpha-D-Ribose 1-phosphate (R01863, EC 2.4.2.1). Catalysed by purine-nucleoside/S-methyl-5'-thioadenosine phosphorylase / adenosine deaminase: Rai3103_11795.
Step 6: Hypoxanthine => Xanthine. Reaction R01768 or R01769. No gene is listed for this step.
Step 7: Xanthine => Urate. Reaction R02103 or R02107. No gene is listed for this step.

Guanine ribonucleotide biosynthesis, IMP => GDP,GTP (module M00050, partly present)
Step 1: IMP => Xanthosine 5'-phosphate. Reaction R01130. No gene is listed for this step.
Step 2: Xanthosine 5'-phosphate => GMP. ATP + Xanthosine 5'-phosphate + Ammonia <=> AMP + Diphosphate + GMP (R01230, EC 6.3.5.2). Catalysed by GMP synthase (glutamine-hydrolysing): guaA (Rai3103_01270), Rai3103_14570, Rai3103_15060. Alternatively: ATP + Xanthosine 5'-phosphate + L-Glutamine + H2O <=> AMP + Diphosphate + GMP + L-Glutamate (R01231, EC 6.3.5.2). Catalysed by GMP synthase (glutamine-hydrolysing): guaA, Rai3103_14570, Rai3103_15060.
Step 3: GMP <=> GDP. Reaction R00332. No gene is listed for this step.
Step 4: GDP <=> GTP. ATP + GDP <=> ADP + GTP (R00330, EC 2.7.4.6). Catalysed by nucleoside-diphosphate kinase: Rai3103_16715.

Pyrimidine ribonucleotide biosynthesis, UMP => UDP/UTP,CDP/CTP (module M00052, partly present)
Step 1: UMP <=> UDP. ATP + UMP <=> ADP + UDP (R00158, EC 2.7.4.22). Catalysed by uridylate kinase: Rai3103_16470.
Step 2: UDP <=> UTP. ATP + UDP <=> ADP + UTP (R00156, EC 2.7.4.6). Catalysed by nucleoside-diphosphate kinase: Rai3103_16715.
Step 3: UTP => CTP. Reaction R00571 or R00573. No gene is listed for this step.
Step 4: CTP <=> CDP. ATP + CDP <=> ADP + CTP (R00570, EC 2.7.4.6). Catalysed by nucleoside-diphosphate kinase: Rai3103_16715.

Guanine ribonucleotide degradation, GMP => Urate (module M00959, partly present)
Step 1: GMP => Guanosine. GMP + H2O <=> Guanosine + Orthophosphate (R01227, EC 3.1.3.5). Catalysed by 5'/3'-nucleotidase: Rai3103_08115, Rai3103_16280.
Step 2: Guanosine <=> Guanine. Guanosine + Orthophosphate <=> Guanine + alpha-D-Ribose 1-phosphate (R02147, EC 2.4.2.1). Catalysed by purine-nucleoside/S-methyl-5'-thioadenosine phosphorylase / adenosine deaminase: Rai3103_11795.
Step 3: Guanine => Xanthine. Reaction R01676. No gene is listed for this step.
Step 4: Xanthine => Urate. Reaction R02103 or R02107. No gene is listed for this step.

Further reactions
- Adenine <=> AMP. AMP + Diphosphate <=> Adenine + 5-Phospho-alpha-D-ribose 1-diphosphate (R00190, EC 2.4.2.7). Catalysed by adenine phosphoribosyltransferase: Rai3103_13600.
- Adenine => Hypoxanthine. Adenine + H2O <=> Hypoxanthine + Ammonia (R01244, EC 3.5.4.2). Catalysed by adenine deaminase: ade (Rai3103_04805).
- Hypoxanthine => IMP. IMP + Diphosphate <=> Hypoxanthine + 5-Phospho-alpha-D-ribose 1-diphosphate (R01132, EC 2.4.2.8). Catalysed by hypoxanthine phosphoribosyltransferase: hpt (Rai3103_09840).
- dGTP => Deoxyguanosine. dGTP + H2O <=> Deoxyguanosine + Triphosphate (R01856, EC 3.1.5.1). Catalysed by dGTPase: dgt (Rai3103_08015).
- dGMP => Deoxyguanosine. dGMP + H2O <=> Deoxyguanosine + Orthophosphate (R01968, EC 3.1.3.5). Catalysed by 5'/3'-nucleotidase: Rai3103_08115, Rai3103_16280.
- Guanine => GMP. GMP + Diphosphate <=> Guanine + 5-Phospho-alpha-D-ribose 1-diphosphate (R01229, EC 2.4.2.8). Catalysed by hypoxanthine phosphoribosyltransferase: hpt.
- Uracil => UMP. UMP + Diphosphate <=> Uracil + 5-Phospho-alpha-D-ribose 1-diphosphate (R00966, EC 2.4.2.9). Catalysed by pyrimidine operon attenuation protein / uracil phosphoribosyltransferase: pyrR (Rai3103_00235).
- UMP => Uridine. UMP + H2O <=> Uridine + Orthophosphate (R00963, EC 3.1.3.5). Catalysed by 5'/3'-nucleotidase: Rai3103_08115, Rai3103_16280.
- CMP => Cytidine. CMP + H2O <=> Cytidine + Orthophosphate (R00511, EC 3.1.3.5). Catalysed by 5'/3'-nucleotidase: Rai3103_08115, Rai3103_16280.
- CMP <=> CDP. ATP + CMP <=> ADP + CDP (R00512, EC 2.7.4.25). Catalysed by CMP/dCMP kinase: cmk (Rai3103_13835).
- Cytidine => Uridine. Cytidine + H2O <=> Uridine + Ammonia (R01878, EC 3.5.4.5). Catalysed by cytidine deaminase: Rai3103_01135.
- dUMP => dUDP. ATP + dUMP <=> ADP + dUDP (R02098, EC 2.7.4.9). Catalysed by dTMP kinase: tmk.
- dUMP => Deoxyuridine. dUMP + H2O <=> Deoxyuridine + Orthophosphate (R02102, EC 3.1.3.5). Catalysed by 5'/3'-nucleotidase: Rai3103_08115, Rai3103_16280.
- Deoxyuridine => dUMP. ATP + Deoxyuridine <=> ADP + dUMP (R02099, EC 2.7.1.21). Catalysed by thymidine kinase: Rai3103_15345.
- dCMP => Deoxycytidine. dCMP + H2O <=> Deoxycytidine + Orthophosphate (R01664, EC 3.1.3.5). Catalysed by 5'/3'-nucleotidase: Rai3103_08115, Rai3103_16280.
- dCMP <=> dCDP. ATP + dCMP <=> ADP + dCDP (R01665, EC 2.7.4.25). Catalysed by CMP/dCMP kinase: cmk.
- Deoxycytidine => Deoxyuridine. Deoxycytidine + H2O <=> Deoxyuridine + Ammonia (R02485, EC 3.5.4.5). Catalysed by cytidine deaminase: Rai3103_01135.
- dCTP => dUTP. dCTP + H2O <=> dUTP + Ammonia (R02325, EC 3.5.4.13). Catalysed by dCTP deaminase: Rai3103_08350.
- dTMP => Thymidine. dTMP + H2O <=> Thymidine + Orthophosphate (R01569, EC 3.1.3.5). Catalysed by 5'/3'-nucleotidase: Rai3103_08115, Rai3103_16280.
- Thymidine => dTMP. ATP + Thymidine <=> ADP + dTMP (R01567, EC 2.7.1.21). Catalysed by thymidine kinase: Rai3103_15345.
- Thymidine <=> Thymine. Thymidine + Orthophosphate <=> Thymine + 2-Deoxy-D-ribose 1-phosphate (R01570, EC 2.4.2.4). Catalysed by thymidine phosphorylase: Rai3103_15730.
- dTTP => dTMP. dTTP + H2O <=> dTMP + Diphosphate (R11323, EC 3.6.1.-). Catalysed by nucleoside triphosphate pyrophosphatase: Rai3103_01055.
- Adenosine <=> Adenine. Adenosine + Orthophosphate <=> Adenine + alpha-D-Ribose 1-phosphate (R01561, EC 2.4.2.1). Catalysed by purine-nucleoside/S-methyl-5'-thioadenosine phosphorylase / adenosine deaminase: Rai3103_11795.
- Xanthine => Xanthosine 5'-phosphate. Xanthosine 5'-phosphate + Diphosphate <=> Xanthine + 5-Phospho-alpha-D-ribose 1-diphosphate (R02142, EC 2.4.2.8). Catalysed by hypoxanthine phosphoribosyltransferase: hpt.
- Xanthosine 5'-phosphate => Xanthosine. Xanthosine 5'-phosphate + H2O <=> Xanthosine + Orthophosphate (R02719, EC 3.1.3.5). Catalysed by 5'/3'-nucleotidase: Rai3103_08115, Rai3103_16280.
- UTP => UMP. UTP + H2O <=> UMP + Diphosphate (R00662, EC 3.6.1.-). Catalysed by nucleoside triphosphate pyrophosphatase: Rai3103_01055.
- CTP => CMP. CTP + H2O <=> CMP + Diphosphate (R00515, EC 3.6.1.-). Catalysed by nucleoside triphosphate pyrophosphatase: Rai3103_01055.
- XTP => Xanthosine 5'-phosphate. XTP + H2O <=> Xanthosine 5'-phosphate + Diphosphate (R02720, EC 3.6.1.66). Catalysed by XTP/dITP diphosphohydrolase: rdgB (Rai3103_00825).
- dIDP <=> dITP. ATP + dIDP <=> ADP + dITP (R03530, EC 2.7.4.6). Catalysed by nucleoside-diphosphate kinase: Rai3103_16715.
- dITP => 2'-Deoxyinosine 5'-phosphate. dITP + H2O <=> 2'-Deoxyinosine 5'-phosphate + Diphosphate (R03531, EC 3.6.1.66). Catalysed by XTP/dITP diphosphohydrolase: rdgB.
- 2'-Deoxyinosine 5'-phosphate => Deoxyinosine. 2'-Deoxyinosine 5'-phosphate + H2O <=> Deoxyinosine + Orthophosphate (R12958, EC 3.1.3.5). Catalysed by 5'/3'-nucleotidase: Rai3103_08115, Rai3103_16280.
- IDP <=> ITP. ATP + IDP <=> ADP + ITP (R00722, EC 2.7.4.6). Catalysed by nucleoside-diphosphate kinase: Rai3103_16715.
- dAMP <=> dADP. ATP + dAMP <=> ADP + dADP (R01547, EC 2.7.4.3). Catalysed by adenylate kinase: Rai3103_02430.
- dAMP => Deoxyadenosine. dAMP + H2O <=> Deoxyadenosine + Orthophosphate (R02088, EC 3.1.3.5). Catalysed by 5'/3'-nucleotidase: Rai3103_08115, Rai3103_16280.
- Deoxyadenosine => Deoxyinosine. Deoxyadenosine + H2O <=> Deoxyinosine + Ammonia (R02556, EC 3.5.4.4). Catalysed by adenosine deaminase: Rai3103_01130.

Modules complete in this genome
- Adenine ribonucleotide biosynthesis, IMP => ADP,ATP (M00049)
